Cardiolipin Biosynthesis CL(22:6(4Z,7Z,10Z,13Z,16Z,19Z)/18:0/14:0/22:5(4Z,7Z,10Z,13Z,16Z)) (SMP0696064)

Organism: Rattus norvegicus
Category: Metabolite Pathway / Metabolic

Description:
Cardiolipin (CL) is an important component of the inner mitochondrial membrane where it constitutes about 20% of the total lipid composition. It is essential for the optimal function of numerous enzymes that are involved in mitochondrial energy metabolism (Wikipedia). Cardiolipin biosynthesis occurs mainly in the mitochondria, but there also exists an alternative synthesis route for CDP-diacylglycerol that takes place in the endoplasmic reticulum. This second route may supplement this pathway. All membrane-localized enzymes are coloured dark green in the image. First, dihydroxyacetone phosphate (or glycerone phosphate) from glycolysis is used by the cytosolic enzyme glycerol-3-phosphate dehydrogenase [NAD(+)] to synthesize sn-glycerol 3-phosphate. Second, the mitochondrial outer membrane enzyme glycerol-3-phosphate acyltransferase esterifies an acyl-group to the sn-1 position of sn-glycerol 3-phosphate to form 1-acyl-sn-glycerol 3-phosphate (lysophosphatidic acid or LPA). Third, the enzyme 1-acyl-sn-glycerol-3-phosphate acyltransferase converts LPA into phosphatidic acid (PA or 1,2-diacyl-sn-glycerol 3-phosphate) by esterifying an acyl-group to the sn-2 position of the glycerol backbone. PA is then transferred to the inner mitochondrial membrane to continue cardiolipin synthesis. Fourth, magnesium-dependent phosphatidate cytidylyltransferase catalyzes the conversion of PA into CDP-diacylglycerol. Fifth, CDP-diacylglycerol--glycerol-3-phosphate 3-phosphatidyltransferase synthesizes phosphatidylglycerophosphate (PGP). Sixth, phosphatidylglycerophosphatase and protein-tyrosine phosphatase dephosphorylates PGP to form phosphatidylglycerol (PG). Last, cardiolipin synthase catalyzes the synthesis of cardiolipin by transferring a phosphatidyl group from a second CDP-diacylglycerol to PG. It requires a divalent metal cation cofactor.

References:
PMID 15057822, PMID 22673903, PMID 15489334, PMID 15632090